Path2Models BMID000000142010: Porphyrin and chlorophyll metabolism
Organism: Rhizobium etli (strain CIAT 652)
60 reactions and 63 genes.
The model assigns no subsystems; reactions are grouped by the KEGG pathway of their KEGG reaction, so a group may be only a fragment of its pathway. Arrows are two-way because the pipeline did not curate directions.

1. succinyl-CoA:glycine C-succinyltransferase (decarboxylating) (MNXR628_i), EC 2.3.1.37
   H(+) + glycine + succinyl-CoA(5-) <=> CoA + CO(2) + 5-aminolevulinate  (intracellular)
   Genes: RHECIAT_CH0004127

2. 5-aminolevulinate hydro-lyase (adding 5-aminolevulinate and cyclizing; porphobilinogen-forming) (MNXR4380_i), EC 4.2.1.24
   H(+) + 2 H2O + porphobilinogen(1-) <=> 2 5-aminolevulinate  (intracellular)
   Genes: RHECIAT_CH0001574 or MetaCyc_GH4T_1573_MONOMER

3. (S)-4-Amino-5-oxopentanoate 4,5-aminomutase (MNXR2422_i), EC 5.4.3.8
   5-aminolevulinate <=> (S)-4-amino-5-oxopentanoic acid zwitterion  (intracellular)
   Genes: MetaCyc_GH4T_97_MONOMER

4. L-glutamate-semialdehyde: NADP+ oxidoreductase(L-glutamyl-tRNA(Glu)-forming) (MNXR48203_i), EC 1.2.1.70
   H(+) + NADPH + L-glutamyl-tRNA(Glu) <=> (S)-4-amino-5-oxopentanoic acid zwitterion + NADP(+) + tRNA(Glu)  (intracellular)

5. R05812 (MNXR55165_i), EC 1.3.1.54
   H(+) + cobalt-precorrin-6A + NADPH <=> NADP(+) + cobalt-dihydro-precorrin 6  (intracellular)
   Genes: RHECIAT_PA0000374

6. precorrin-6Y:NADP+ oxidoreductase (MNXR32809_i), EC 1.3.1.54
   H(+) + H(+) + precorrin-6A + NADPH <=> NADP(+) + precorrin-6B  (intracellular)
   Genes: RHECIAT_PA0000374

7. magnesium-protoporphyrin-IX 13-monomethyl ester,NADPH:oxygen oxidoreductase (hydroxylating) (MNXR51738_i), EC 1.14.13.81
   H2O + NADP(+) + 131-hydroxy-magnesium-protoporphyrin IX 13-monomethyl ester <=> H(+) + dioxygen + NADPH + magnesium-protoporphyrin IX 13-monomethyl ester  (intracellular)
   Genes: RHECIAT_CH0000465 or MetaCyc_GH4T_465_MONOMER

8. R06268 (MNXR60055_i)
   H2O + an oxidized electron acceptor + magnesium-protoporphyrin IX 13-monomethyl ester <=> AH2 + 131-hydroxy-magnesium-protoporphyrin IX 13-monomethyl ester  (intracellular)
   Genes: RHECIAT_CH0000465

9. R06270 (MNXR60057_i)
   AH2 + divinyl protochlorophyllide a <=> an oxidized electron acceptor + 131-oxo-magnesium-protoporphyrin IX 13-monomethyl ester  (intracellular)
   Genes: RHECIAT_CH0000465

10. R06269 (MNXR60056_i)
   AH2 + 131-oxo-magnesium-protoporphyrin IX 13-monomethyl ester <=> an oxidized electron acceptor + 131-hydroxy-magnesium-protoporphyrin IX 13-monomethyl ester  (intracellular)
   Genes: RHECIAT_CH0000465

11. magnesium-protoporphyrin-IX 13-monomethyl ester,NADPH:oxygen oxidoreductase (hydroxylating) (MNXR37660_i), EC 1.14.13.81
   2 H2O + NADP(+) + 131-oxo-magnesium-protoporphyrin IX 13-monomethyl ester <=> H(+) + dioxygen + NADPH + 131-hydroxy-magnesium-protoporphyrin IX 13-monomethyl ester  (intracellular)
   Genes: RHECIAT_CH0000465 or MetaCyc_GH4T_465_MONOMER

12. Coproporphyrinogen:oxygen oxidoreductase(decarboxylating) (MNXR1272_i), EC 1.3.3.3
   2 H(+) + dioxygen + coproporphyrinogen III(4-) <=> 2 CO(2) + 2 H2O + protoporphyrinogen(2-)  (intracellular)
   Genes: RHECIAT_CH0003206 or RHECIAT_CH0000399 or RHECIAT_PB0000302 or RHECIAT_PB0000335 or MetaCyc_GH4T_3205_MONOMER

13. coproporphyrinogen-III:S-adenosyl-L-methionine oxidoreductase(decarboxylating) (MNXR1273_i), EC 1.3.99.22
   2 CO(2) + 2 5'-deoxyadenosine + protoporphyrinogen(2-) + 2 L-methionine zwitterion <=> 2 S-adenosyl-L-methionine + coproporphyrinogen III(4-)  (intracellular)
   Genes: RHECIAT_CH0000399 or RHECIAT_PB0000302 or RHECIAT_PB0000335 or RHECIAT_CH0003206 or MetaCyc_GH4T_5707_MONOMER or MetaCyc_GH4T_5740_MONOMER or MetaCyc_GH4T_399_MONOMER

14. S-adenosyl-L-methionine:uroporphyrin-III C-methyltransferase (MNXR32574_i), EC 2.1.1.107
   H(+) + 2 S-adenosyl-L-homocysteine + dihydrosirohydrochlorin <=> 2 S-adenosyl-L-methionine + uroporphyrinogen III(8-)  (intracellular)
   Genes: RHECIAT_CH0002071 or RHECIAT_CH0002587

15. S-adenosyl-L-methionine:cobalt-factor-II C20-methyltransferase (MNXR59918_i), EC 2.1.1.151
   H(+) + S-adenosyl-L-homocysteine + cobalt-factor III <=> S-adenosyl-L-methionine + cobalt-sirohydrochlorin  (intracellular)
   Genes: RHECIAT_PA0000376

16. R05809 (MNXR30917_i), EC 2.1.1.131
   S-adenosyl-L-homocysteine + cobalt-precorrin 4 <=> S-adenosyl-L-methionine + cobalt-precorrin 3  (intracellular)
   Genes: RHECIAT_PA0000375

17. cobalt-precorrin-4 methyltransferase (MNXR30918_i), EC 2.1.1.133
   H(+) + S-adenosyl-L-homocysteine + cobalt-precorrin 5 <=> S-adenosyl-L-methionine + cobalt-precorrin 4  (intracellular)
   Genes: RHECIAT_PA0000372

18. S-adenosyl-L-methionine:precorrin-4 C20-methyltransferase (MNXR32098_i), EC 2.1.1.130
   H(+) + precorrin-3A(7-) + S-adenosyl-L-homocysteine <=> S-adenosyl-L-methionine + dihydrosirohydrochlorin  (intracellular)
   Genes: RHECIAT_PA0000376

19. S-adenosyl-L-methionine:precorrin-3B C17-methyltransferase (MNXR4114_i), EC 2.1.1.131
   2 H(+) + precorrin-4(8-) + S-adenosyl-L-homocysteine <=> precorrin-3B(7-) + S-adenosyl-L-methionine  (intracellular)
   Genes: RHECIAT_PA0000375

20. S-adenosyl-L-methionine:precorrin-4 C11 methyltransferase (MNXR4113_i), EC 2.1.1.133
   H(+) + precorrin-5(8-) + S-adenosyl-L-homocysteine <=> precorrin-4(8-) + S-adenosyl-L-methionine  (intracellular)
   Genes: RHECIAT_PA0000372 or MetaCyc_GH4T_6160_MONOMER

21. R05219 (MNXR4564_i), EC 2.1.1.152
   2 H(+) + precorrin-6A + S-adenosyl-L-homocysteine + acetate <=> precorrin-5(8-) + S-adenosyl-L-methionine + H2O  (intracellular)
   Genes: RHECIAT_PA0000379

22. S-Adenosyl-L-methionine:1-precorrin-6Y C5,15-methyltransferase (C-12-decarboxylating) (MNXR32100_i), EC 2.1.1.132
   2 H(+) + CO(2) + precorrin-8X(7-) + 2 S-adenosyl-L-homocysteine <=> 2 S-adenosyl-L-methionine + precorrin-6B  (intracellular)
   Genes: RHECIAT_PA0000373 or MetaCyc_GH4T_6161_MONOMER

23. S-adenosyl-L-methionine:magnesium-protoporphyrin-IX O-methyltransferase (MNXR51131_i), EC 2.1.1.11
   S-adenosyl-L-homocysteine + magnesium-protoporphyrin IX 13-monomethyl ester <=> S-adenosyl-L-methionine + Mg-protoporphyrin  (intracellular)

24. Magnesium-protoporphyrin IX chelatase (MNXR55730_i), EC 6.6.1.1
   H2O + ATP + Mg(2+) + Protoporphyrin <=> 3 H(+) + ADP + phosphate + Mg-protoporphyrin  (intracellular)
   Genes: MetaCyc_GH4T_361_MONOMER

25. precorrin-3A,NADH:oxygen oxidoreductase (20-hydroxylating) (MNXR8364_i), EC 1.14.13.83
   H(+) + NADH(2-) + precorrin-3A(7-) + dioxygen <=> precorrin-3B(7-) + H2O + NAD(+)  (intracellular)
   Genes: RHECIAT_PA0000378

26. S-Adenosyl-L-methionine:uroporphyrin-III C-methyltransferase (MNXR32398_i), EC 1.3.1.76, 2.1.1.107
   H(+) + NADH(2-) + sirohydrochlorin <=> NAD(+) + dihydrosirohydrochlorin  (intracellular)
   Genes: RHECIAT_CH0002071

27. Uroporphyrinogen-III carboxy-lyase (MNXR5288_i), EC 4.1.1.37
   4 H(+) + uroporphyrinogen III(8-) <=> 4 CO(2) + coproporphyrinogen III(4-)  (intracellular)
   Genes: RHECIAT_CH0004419 or MetaCyc_GH4T_4418_MONOMER

28. Uroporphyrinogen I carboxy-lyase (MNXR5289_i), EC 4.1.1.37
   4 H(+) + uroporphyrinogen I <=> 4 CO(2) + coproporphyrinogen I  (intracellular)
   Genes: RHECIAT_CH0004419 or MetaCyc_GH4T_4418_MONOMER

29. Hydroxymethylbilane hydro-lyase(cyclizing) (MNXR5287_i), EC 4.2.1.75
   H2O + uroporphyrinogen III(8-) <=> preuroporphyrinogen(8-)  (intracellular)
   Genes: RHECIAT_CH0004189

30. porphobilinogen:(4-[2-carboxyethyl]-3-[carboxymethyl]pyrrol-2-yl)methyltransferase (hydrolysing) (MNXR2980_i), EC 2.5.1.61, 4.2.1.24, 4.3.1.8
   H2O + 4 porphobilinogen(1-) <=> 4 NH4(+) + preuroporphyrinogen(8-)  (intracellular)
   Genes: RHECIAT_CH0004188

31. protoporphyrinogen-IX:oxygen oxidoreductase (MNXR56673_i), EC 1.3.3.4
   3 hydrogen peroxide + Protoporphyrin <=> protoporphyrinogen(2-) + 3 dioxygen  (intracellular)
   Genes: MetaCyc_GH4T_4022_MONOMER

32. magnesium-protoporphyrin-IX 13-monomethyl ester,NADPH:oxygen oxidoreductase (hydroxylating) (MNXR37661_i), EC 1.14.13.81
   2 H2O + NADP(+) + divinyl protochlorophyllide a <=> H(+) + dioxygen + NADPH + 131-oxo-magnesium-protoporphyrin IX 13-monomethyl ester  (intracellular)
   Genes: RHECIAT_CH0000465

33. Chlorophyllide-a:NADP+ 7,8-oxidoreductase (MNXR38018_i), EC 1.3.1.33
   H(+) + NADPH + monovinyl protochlorophyllide a <=> NADP(+) + chlorophyllide a  (intracellular)

34. ATP-dependent ferredoxin:protochlorophyllide-a 7,8-oxidoreductase (MNXR60060_i), EC 1.3.7.7
   reduced ferredoxin + 2 ATP + chlorophyllide a <=> oxidized ferredoxin + 2 ADP + 2 phosphate + monovinyl protochlorophyllide a  (intracellular)

35. chlorophyllide-a:NADP+ oxidoreductase (MNXR38021_i), EC 1.3.1.33, 1.3.1.75
   H(+) + NADPH + divinyl protochlorophyllide a <=> NADP(+) + monovinyl protochlorophyllide a  (intracellular)

36. L-glutamate:tRNA(Glu) ligase (AMP-forming) (MNXR48752_i), EC 6.1.1.17, 6.1.1.24
   ATP + L-glutamate + tRNA(Glu) <=> diphosphate(3-) + AMP + L-glutamyl-tRNA(Glu)  (intracellular)
   Genes: RHECIAT_CH0003927 or MetaCyc_GH4T_3926_MONOMER

37. protoheme IX farnesyltransferase (MNXR55622_i), EC 2.5.1.-
   H2O + heme b + Farnesyl diphosphate <=> diphosphate(3-) + ferroheme o  (intracellular)
   Genes: RHECIAT_CH0001049 or MetaCyc_GH4T_1048_MONOMER

38. R07412 (MNXR2936_i)
   ferroheme o <=> heme a  (intracellular)
   Genes: RHECIAT_CH0001634

39. R05222 (MNXR356_i), EC 2.7.7.62
   H(+) + GTP + adenosylcobinamide phosphate(1-) <=> diphosphate(3-) + adenosylcobinamide-GDP  (intracellular)
   Genes: RHECIAT_CH0002594 or MetaCyc_GH4T_2593_MONOMER

40. R05223 (MNXR496_i), EC 2.7.8.26
   H(+) + GMP(3-) + adenosylcobalamin <=> adenosylcobinamide-GDP + alpha-ribazole  (intracellular)
   Genes: RHECIAT_CH0002545 or MetaCyc_GH4T_2544_MONOMER

41. R04594 (MNXR4671_i), EC 3.1.3.73
   alpha-ribazole + phosphate <=> alpha-ribazole 5'-phosphate(2-) + H2O  (intracellular)

42. Nicotinate-nucleotide:dimethylbenzimidazole phospho-D-ribosyltransferase (MNXR3837_i), EC 2.4.2.21
   H(+) + alpha-ribazole 5'-phosphate(2-) + nicotinate <=> 5,6-dimethylbenzimidazole + nicotinate beta-D-ribonucleotide  (intracellular)
   Genes: RHECIAT_CH0002544 or MetaCyc_GH4T_2543_MONOMER

43. protoheme ferro-lyase (protoporphyrin-forming) (MNXR55401_i), EC 4.99.1.1
   2 H(+) + heme b <=> Fe(2+) + Protoporphyrin  (intracellular)
   Genes: RHECIAT_CH0003810 or MetaCyc_GH4T_3809_MONOMER

44. S-Adenosyl-L-methionine:uroporphyrin-III C-methyltransferase (MNXR55914_i), EC 4.99.1.4
   H(+) + 2 H(+) + siroheme <=> Fe(2+) + sirohydrochlorin  (intracellular)
   Genes: RHECIAT_CH0002071

45. Precorrin 8X 11,12-methylmutase (MNXR32101_i), EC 5.4.1.2
   H(+) + precorrin-8X(7-) <=> hydrogenobyrinate  (intracellular)
   Genes: RHECIAT_PA0000377 or MetaCyc_GH4T_6165_MONOMER

46. R05224 (MNXR36169_i), EC 6.3.5.9
   2 H2O + 2 ATP + 2 L-glutamine zwitterion + hydrogenobyrinate <=> 2 H(+) + 2 ADP + 2 L-glutamate + 2 phosphate + hydrogenobyrinate a,c-diamide  (intracellular)
   Genes: RHECIAT_CH0002586 or MetaCyc_GH4T_2585_MONOMER

47. cobyrinate:L-glutamine amido-ligase (ADP-forming) (MNXR36227_i), EC 6.3.5.11
   2 H(+) + 2 ADP + 2 L-glutamate + 2 phosphate + cob(II)yrinic acid a,c diamide(4-) <=> cob(II)yrinate(6-) + 2 H2O + 2 ATP + 2 L-glutamine zwitterion  (intracellular)
   Genes: RHECIAT_CH0002586

48. R05814 (MNXR55166_i), EC 5.4.1.2
   cob(II)yrinate(6-) <=> cobalt-precorrin-8X  (intracellular)
   Genes: RHECIAT_PA0000377

49. R05225 (MNXR36170_i), EC 6.3.5.10
   4 H(+) + 4 ADP + adenosylcobyrate + 4 L-glutamate + 4 phosphate <=> adenosylcob(III)yrinate a,c-diamide + 4 H2O + 4 ATP + 4 L-glutamine zwitterion  (intracellular)
   Genes: RHECIAT_CH0002598 or MetaCyc_GH4T_2597_MONOMER

50. ATP:cob(I)yrinic acid-a,c-diamide Cobeta-adenosyltransferase (MNXR55175_i), EC 2.5.1.17
   H(+) + ATP + Cob(I)yrinate a,c diamide <=> adenosylcob(III)yrinate a,c-diamide + triphosphate(4-)  (intracellular)
   Genes: RHECIAT_CH0002591

51. ATP:cobinamide Cobeta-adenosyltransferase (MNXR1053_i), EC 2.5.1.17
   H(+) + cob(I)inamide + ATP <=> triphosphate(4-) + adenosylcobinamide  (intracellular)
   Genes: RHECIAT_CH0002591 or MetaCyc_GH4T_2590_MONOMER

52. R05221 (MNXR495_i), EC 2.7.1.156
   H(+) + ADP + adenosylcobinamide phosphate(1-) <=> ATP + adenosylcobinamide  (intracellular)
   Genes: RHECIAT_CH0002594 or MetaCyc_GH4T_2593_MONOMER

53. R06558 (MNXR60183_i), EC 2.7.1.156
   H(+) + GTP + adenosylcobinamide <=> H(+) + GDP(2-) + adenosylcobinamide phosphate(1-)  (intracellular)
   Genes: RHECIAT_CH0002594

54. adenosylcobyric acid:(R)-1-aminopropan-2-yl phosphate ligase (MNXR469_i), EC 6.3.1.10
   H(+) + ADP + adenosylcobinamide phosphate(1-) + phosphate <=> (R)-1-ammoniopropan-2-yl phosphate(1-) + ATP + adenosylcobyrate  (intracellular)
   Genes: RHECIAT_CH0002584 or RHECIAT_CH0002585 or MetaCyc_GH4T_2583_MONOMER

55. adenosylcobyric acid:(R)-1-aminopropan-2-ol ligase (ADP-forming) (MNXR468_i), EC 6.3.1.10
   H(+) + adenosylcobinamide + ADP + phosphate <=> (2R)-2-hydroxypropylammonium + ATP + adenosylcobyrate  (intracellular)
   Genes: RHECIAT_CH0002584 or RHECIAT_CH0002585

56. adenosylcobinamide amidohydrolase (MNXR494_i), EC 3.5.1.90
   H2O + adenosylcobinamide <=> (2R)-2-hydroxypropylammonium + adenosylcobyrate  (intracellular)
   Genes: RHECIAT_CH0002584 or RHECIAT_CH0002585

57. ATP:cob(I)alamin Co-beta-adenosyltransferase (MNXR39725_i), EC 2.5.1.17
   H(+) + ATP + cob(I)alamin <=> triphosphate(4-) + adenosylcobalamin  (intracellular)
   Genes: MetaCyc_GH4T_2590_MONOMER

58. hydrogenobyrinic-acid-a,c-diamide:cobalt cobalt-ligase (ADP-forming) (MNXR55153_i), EC 6.6.1.2
   H2O + ATP + Co(2+) + hydrogenobyrinate a,c-diamide <=> 3 H(+) + ADP + phosphate + cob(II)yrinic acid a,c diamide(4-)  (intracellular)
   Genes: RHECIAT_CH0002592 or RHECIAT_CH0004092 or RHECIAT_CH0004093 or MetaCyc_GH4T_2591_MONOMER or MetaCyc_GH4T_4091_MONOMER or MetaCyc_GH4T_4092_MONOMER

59. cob(II)yrinic acid-a,c-diamide:FMN oxidoreductase (MNXR59809_i), EC 1.16.8.1
   2 H(+) + flavin mononucleotide + 2 Cob(I)yrinate a,c diamide <=> FMNH2 + 2 cob(II)yrinic acid a,c diamide(4-)  (intracellular)
   Genes: RHECIAT_CH0002378

60. cobalt-precorrin 5A acylhydrolase (MNXR60510_i), EC 3.7.1.12
   H(+) + acetaldehyde + Cobalt-precorrin 5B <=> 2 H(+) + H2O + cobalt-precorrin 5  (intracellular)
   Genes: RHECIAT_CH0002589